One subsystem of AGORA2 Bacteroides fragilis YCH46, a genome-scale metabolic model of Bacteroides fragilis YCH46, version 2.01: 10 reactions and 14 genes.

- D-ribulose 5-phosphate(2-) <-> D-Arabinose 5-phosphate in the cytosol. arabinose-5-phosphate isomerase (EC 5.3.1.13), encoded by 6666666.58861.peg.224.
- L-arabinitol + NADP+ <-> L-arabinose + H+ + NADPH in the cytosol. L-arabinitol:NADP oxidoreductase (EC 1.1.1.21), encoded by 6666666.58861.peg.1604.
- D-glucuronate <-> D-Fructuronate in the cytosol. glucuronate isomerase (D-glucuronate) (EC 5.3.1.12), encoded by 6666666.58861.peg.2363.
- D-Mannonate + NAD+ <-> D-Fructuronate + H+ + NADH in the cytosol. Mannonate oxidoreductase (EC 1.1.1.57), encoded by 6666666.58861.peg.230.
- D-Galacturonate <-> D-Tagaturonate in the cytosol. glucuronate isomerase (D-galacturonate) (EC 5.3.1.12), encoded by 6666666.58861.peg.2363.
- D-Mannonate -> 2-Dehydro-3-deoxy-D-gluconate + H2O in the cytosol. D-mannonate hydrolyase (EC 4.2.1.8), encoded by 6666666.58861.peg.229.
- 2-Dehydro-3-deoxy-D-gluconate + ATP -> 2-Dehydro-3-deoxy-D-gluconate 6-phosphate + ADP + H+ in the cytosol. 2-dehydro-3-deoxygluconokinase (EC 2.7.1.178, 2.7.1.45), encoded by 6666666.58861.peg.2783.
- L-Ribulose 5-phosphate <-> L-Xylulose 5-phosphate in the cytosol. L-ribulose-5-phosphate 3-epimerase (EC 5.1.3.22, 5.-.-.-), encoded by 295405.11.3746_38.peg.
- H2O + 2 NAD+ + UDPglucose <-> 3 H+ + 2 NADH + UDP-D-glucuronate in the cytosol. UDPglucoseNAD+ oxidoreductase (EC 1.1.1.22), encoded by 6666666.58861.peg.1905 or 6666666.58861.peg.4653 or 6666666.58861.peg.4054 or 6666666.58861.peg.2367 or 6666666.58861.peg.1153 or 6666666.58861.peg.1502.
- aldehydo-D-xylose <-> D-xylulose in the cytosol. xylose isomerase (EC 5.3.1.5), encoded by 6666666.58861.peg.2332.

Subsystem: Pentose and glucuronate interconversions